# Cardiolipin Biosynthesis CL(a-13:0/i-14:0/i-21:0/i-12:0)[rac] (SMP0500276)

Organism: Mus musculus
Category: Metabolite Pathway / Metabolic

## Summary
Cardiolipin (CL) is an important component of the inner mitochondrial membrane where it constitutes about 20% of the total lipid composition. It is essential for the optimal function of numerous enzymes that are involved in mitochondrial energy metabolism (Wikipedia). Cardiolipin biosynthesis occurs mainly in the mitochondria, but there also exists an alternative synthesis route for CDP-diacylglycerol that takes place in the endoplasmic reticulum. This second route may supplement this pathway. All membrane-localized enzymes are coloured dark green in the image. First, dihydroxyacetone phosphate (or glycerone phosphate) from glycolysis is used by the cytosolic enzyme glycerol-3-phosphate dehydrogenase [NAD(+)] to synthesize sn-glycerol 3-phosphate. Second, the mitochondrial outer membrane enzyme glycerol-3-phosphate acyltransferase esterifies an acyl-group to the sn-1 position of sn-glycerol 3-phosphate to form 1-acyl-sn-glycerol 3-phosphate (lysophosphatidic acid or LPA). Third, the enzyme 1-acyl-sn-glycerol-3-phosphate acyltransferase converts LPA into phosphatidic acid (PA or 1,2-diacyl-sn-glycerol 3-phosphate) by esterifying an acyl-group to the sn-2 position of the glycerol backbone. PA is then transferred to the inner mitochondrial membrane to continue cardiolipin synthesis. Fourth, magnesium-dependent phosphatidate cytidylyltransferase catalyzes the conversion of PA into CDP-diacylglycerol. Fifth, CDP-diacylglycerol--glycerol-3-phosphate 3-phosphatidyltransferase synthesizes phosphatidylglycerophosphate (PGP). Sixth, phosphatidylglycerophosphatase and protein-tyrosine phosphatase dephosphorylates PGP to form phosphatidylglycerol (PG). Last, cardiolipin synthase catalyzes the synthesis of cardiolipin by transferring a phosphatidyl group from a second CDP-diacylglycerol to PG. It requires a divalent metal cation cofactor.

## Reactions among these elements
1. Dihydroxyacetone phosphate + NADH => Glycerol 3-phosphate + NAD; catalyst: Glycerol-3-phosphate dehydrogenase [NAD(+)], cytoplasmic (Gpd1)
2. Anteisotridecanoyl-CoA + Glycerol 3-phosphate => Coenzyme A + LysoPA(a-13:0/0:0); catalyst: Glycerol-3-phosphate acyltransferase
3. LysoPA(a-13:0/0:0) + Isotetradecanoyl-CoA => PA(a-13:0/i-14:0) + Coenzyme A; catalyst: 1-Acyl-sn-glycerol-3-phosphate acyltransferase epsilon
4. Cytidine triphosphate + PA(a-13:0/i-14:0) => Pyrophosphate + CDP-DG(a-13:0/i-14:0); catalyst: Phosphatidate cytidylyltransferase 2
5. CDP-DG(a-13:0/i-14:0) + Glycerol 3-phosphate => PGP(a-13:0/i-14:0) + Cytidine monophosphate; catalyst: CDP-diacylglycerol--glycerol-3-phosphate 3-phosphatidyltransferase, mitochondrial

## Proteins
Glycerol-3-phosphate dehydrogenase [NAD(+)], cytoplasmic (Gpd1, P13707); Glycerol-3-phosphate dehydrogenase [NAD(+)], cytoplasmic (Gpd1, Q5DTS5); 1-Acyl-sn-glycerol-3-phosphate acyltransferase epsilon (Agpat5, Q9D1E8); 1-acyl-sn-glycerol-3-phosphate acyltransferase epsilon (Agpat5, Q8CGN6); Phosphatidate cytidylyltransferase 2 (Cds2, Q99L43); Phosphatidate cytidylyltransferase 2 (Cds2, Q6NSU1); CDP-diacylglycerol--glycerol-3-phosphate 3-phosphatidyltransferase, mitochondrial (Pgs1, Q8BHF7); CDP-diacylglycerol--glycerol-3-phosphate 3-phosphatidyltransferase, mitochondrial (Pgs1, Q8R4R7); Phosphatidylglycerophosphatase and protein-tyrosine phosphatase 1 (Ptpmt1, Q66GT5); Phosphatidylglycerophosphatase and protein-tyrosine phosphatase 1 (Ptpmt1, Q9D622); Glycerol-3-phosphate acyltransferase; Cardiolipin synthase

## Genes in the diagram
Gpam, Crls1

## Metabolites
Anteisotridecanoyl-CoA; CDP-DG(a-13:0/i-14:0); CDP-DG(i-21:0/i-12:0); Coenzyme A; Cytidine monophosphate; Cytidine triphosphate; Dihydroxyacetone phosphate; Glycerol 3-phosphate; Hydrogen Ion; Isotetradecanoyl-CoA; LysoPA(a-13:0/0:0); NAD; NADH; PA(a-13:0/i-14:0); PG(16:0/16:0); PGP(a-13:0/i-14:0); Phosphate; Pyrophosphate; Water

## References
PMID 3027100, PMID 3755721, PMID 3015943, PMID 1721057, PMID 16682971, PMID 16141072